Pathway: Alanine, aspartate and glutamate metabolism - Chlamydia trachomatis L2/434/Bu
KEGG pathway ctb00250
Organism: Chlamydia trachomatis L2/434/Bu (Prokaryotes > Bacteria > Chlamydiota > Chlamydia)
Projected from a reference pathway through KEGG orthologs, so not all of it need apply to this organism.
Class: Metabolism > Amino acid metabolism

[Reactions]
  L-Glutamine => D-Glucosamine 6-phosphate. L-Glutamine + D-Fructose 6-phosphate <=> L-Glutamate + D-Glucosamine 6-phosphate (R00768, EC 2.6.1.16). Catalysed by glutamine---fructose-6-phosphate transaminase (isomerizing): glmS (CTL0188).
  L-Aspartate <=> Oxaloacetate. L-Aspartate + 2-Oxoglutarate <=> Oxaloacetate + L-Glutamate (R00355, EC 2.6.1.1). Catalysed by aspartate aminotransferase: aspC (CTL0005).

[Compounds on the reference map, across all species]
Ammonia; Pyruvate; L-Glutamate; 2-Oxoglutarate; Oxaloacetate; L-Alanine; Succinate; L-Aspartate; L-Glutamine; Fumarate; L-Asparagine; Citrate; Carbamoyl phosphate; Succinate semialdehyde; 4-Aminobutanoate; D-Glucosamine 6-phosphate; D-Aspartate; N-Carbamoyl-L-aspartate; 2-Oxoglutaramate; N-Acetyl-L-aspartate; 2-Oxosuccinamate; 5-Phosphoribosylamine; N-(L-Arginino)succinate; N6-(1,2-Dicarboxyethyl)-AMP; (S)-1-Pyrroline-5-carboxylate; N-Acetylaspartylglutamate; beta-Citryl-L-glutamate; N-Acetylaspartylglutamylglutamate
